Starch and sucrose metabolism in Limosilactobacillus oris
Subsystem of Lactobacillus oris PB013-T2-3 (Tjmoutinho/Lactobacillus), a genome-scale metabolic model of Limosilactobacillus oris. It holds 7 reactions and 6 genes.
The model file names no subsystems; reactions are grouped by the subsystem or pathway that their identifiers have in BiGG, VMH, KEGG or MetaCyc, so a group may be only a fragment of its pathway.

1. alpha,alpha-Trehalose:orthophosphate beta-D-glucosyltransferase, EC 2.4.1.64
   Phosphate + TRHL <=> D-Glucose + beta-D-Glucose 1-phosphate  (cytosol)
   Genes: 908339_._3_._peg_._1244

2. Maltose:phosphate 1-beta-D-glucosyltransferase, EC 2.4.1.8
   Phosphate + Maltose <=> D-Glucose + beta-D-Glucose 1-phosphate  (cytosol)
   Genes: 908339_._3_._peg_._1244

3. Maltodextrin glucosidase (maltotriose), EC 2.4.1.8, 3.2.1.20
   H2O + Amylotriose <=> D-Glucose + Maltose  (cytosol)
   Genes: 908339_._3_._peg_._518

4. Dextrin 6-alpha-D-glucanohydrolase, EC 3.2.1.33
   H2O + Starch <=> D-Glucose + Amylose  (cytosol)
   Genes: 908339_._3_._peg_._947

5. maltose glucohydrolase, EC 3.2.1.20
   H2O + Maltose => 2 D-Glucose  (cytosol)
   Genes: 908339_._3_._peg_._518 or 908339_._3_._peg_._515

6. beta-D-Glucose 1-phosphate 1,6-phosphomutase, EC 5.4.2.6
   beta-D-Glucose 1-phosphate <=> beta-D-Glucose 6-phosphate  (cytosol)
   Genes: 908339_._3_._peg_._1243 or 908339_._3_._peg_._1243

7. sucrose:phosphate alpha-D-glucosyltransferase, EC 2.4.1.7
   Phosphate + Sucrose <=> D-Fructose + Glucose-1-phosphate  (cytosol)
   Genes: 908339_._3_._peg_._733